Pentose phosphate pathway in Bacillus clausii KSM K16
Subsystem of EMBL GEMs Bacillus clausii KSM K16, a genome-scale metabolic model of Bacillus clausii KSM K16. It holds 13 reactions and 15 genes.
The model file names no subsystems; reactions are grouped by the subsystem or pathway that their identifiers have in BiGG, VMH, KEGG or MetaCyc, so a group may be only a fragment of its pathway.

1. 2-dehydro-3-deoxy-phosphogluconate aldolase, EC 4.1.2.55
   2-Dehydro-3-deoxy-D-gluconate 6-phosphate → Glyceraldehyde 3-phosphate + Pyruvate  (cytosol)
   Genes: WP_011247978.1

2. Transaldolase, EC 2.2.1.2
   Glyceraldehyde 3-phosphate + Sedoheptulose 7-phosphate ⇌ D-Erythrose 4-phosphate + D-Fructose 6-phosphate  (cytosol)
   Genes: WP_011248716.1

3. Sedoheptulose 1,7-bisphosphate D-glyceraldehyde-3-phosphate-lyase, EC 4.1.2.13
   Sedoheptulose 1,7-bisphosphate ⇌ Dihydroxyacetone phosphate + D-Erythrose 4-phosphate  (cytosol)
   Genes: WP_011245713.1

4. Transketolase, EC 2.2.1.1
   D-Erythrose 4-phosphate + D-Xylulose 5-phosphate ⇌ D-Fructose 6-phosphate + Glyceraldehyde 3-phosphate  (cytosol)
   Genes: WP_011245803.1 or WP_011247007.1

5. Transketolase, EC 2.2.1.1
   Alpha-D-Ribose 5-phosphate + D-Xylulose 5-phosphate ⇌ Glyceraldehyde 3-phosphate + Sedoheptulose 7-phosphate  (cytosol)
   Genes: WP_011245803.1 or WP_011247007.1

6. Phosphofructokinase (s7p), EC 2.7.1.11
   ATP + Sedoheptulose 7-phosphate → ADP + H+ + Sedoheptulose 1,7-bisphosphate  (cytosol)
   Genes: WP_011248340.1

7. Sedoheptulose-bisphosphatase, EC 3.1.3.37
   H2O + Sedoheptulose 1,7-bisphosphate → Phosphate + Sedoheptulose 7-phosphate  (cytosol)
   Genes: WP_011248714.1

8. Glucose 6-phosphate dehydrogenase, EC 1.1.1.49
   D-Glucose 6-phosphate + NADP+ ⇌ 6-phospho-D-glucono-1,5-lactone + H+ + NADPH  (cytosol)
   Genes: WP_011246767.1

9. 6-phosphogluconolactonase, EC 3.1.1.31
   6-phospho-D-glucono-1,5-lactone + H2O → 6-Phospho-D-gluconate + H+  (cytosol)
   Genes: WP_011245623.1

10. Phosphogluconate dehydrogenase, EC 1.1.1.44
   6-Phospho-D-gluconate + NADP+ → CO2 + NADPH + D-Ribulose 5-phosphate  (cytosol)
   Genes: WP_011246769.1

11. Ribulose 5-phosphate 3-epimerase, EC 5.1.3.1
   D-Ribulose 5-phosphate ⇌ D-Xylulose 5-phosphate  (cytosol)
   Genes: WP_011247156.1

12. Ribose-5-phosphate isomerase, EC 5.3.1.6
   Alpha-D-Ribose 5-phosphate ⇌ D-Ribulose 5-phosphate  (cytosol)
   Genes: WP_011248192.1 or rpiB or WP_011248699.1

13. Glucose 6 phosphate isomerase, EC 5.3.1.9
   D-Glucose 6-phosphate ⇌ Beta D glucose 6 phosphate  (cytosol)
   Genes: WP_011247748.1

Genes: WP_011247978.1, WP_011245713.1, WP_011246767.1, WP_011247748.1, WP_011246769.1, WP_011248340.1, WP_011245623.1, WP_011247156.1, WP_011248192.1, rpiB, WP_011248699.1, WP_011248714.1, WP_011248716.1, WP_011245803.1, WP_011247007.1